Lactobacillus bifermentans DSM 20003 (Tjmoutinho/Lactobacillus): Primary bile acid biosynthesis
Organism: Loigolactobacillus bifermentans DSM 20003
4 reactions and 1 gene.
The model file names no subsystems; reactions are grouped by the subsystem or pathway that their identifiers have in BiGG, VMH, KEGG or MetaCyc, so a group may be only a fragment of its pathway.

1. chenodeoxycholoyltaurine amidohydrolase, EC 3.5.1.24, 3.5.1.74
   H2O + Taurochenodeoxycholate <-> Taurine + Chenodiol  (cytosol)
   Genes: 1423726_._3_._peg_._2366

2. Taurocholate amidohydrolase, EC 3.5.1.24
   H2O + Taurocholate <-> Taurine + Cholate  (cytosol)
   Genes: 1423726_._3_._peg_._2366

3. Glycocholate amidohydrolase, EC 3.5.1.24
   H2O + Glycocholate <-> Glycine + Cholate  (cytosol)
   Genes: 1423726_._3_._peg_._2366

4. Glycochenodeoxycholate amidohydrolase, EC 3.5.1.24
   H2O + Glycochenodeoxycholate <-> Glycine + Chenodiol  (cytosol)
   Genes: 1423726_._3_._peg_._2366